Glycoprotein metabolism in Saccharomyces cerevisiae S288C
Subsystem of S. cerevisiae genome-scale model (behzadk/ParaGEM), a genome-scale metabolic model of Saccharomyces cerevisiae S288C. It holds 4 reactions and 16 genes.

- 2 GDP-mannose_C16H25N5O16P2 + beta-D-mannosyldiacetylchitobiosyldiphosphodolichol_C37H66N2O22P2 → 2 GDP_C10H15N5O11P2 + alpha-D-mannosyl-beta-D-mannosyl-diacetylchitobiosyldiphosphodolichol_C53H92N2O27P2 in the cytoplasm. Alpha-1,2 mannosyltransferase KTR1 (EC 2.4.1.131), encoded by KTR4 or KTR3 or KRE2 or YUR1 or KTR2 or KTR5 or KTR1 or KTR6.
- CTP_C9H16N3O14P3 + dolichol_C15H28O → CDP_C9H15N3O11P2 + dolichyl phosphate in the cytoplasm. Dolichol kinase (EC 2.7.1.108), encoded by SEC59.
- GDP-mannose_C16H25N5O16P2 + dolichyl phosphate → GDP_C10H15N5O11P2 + dolichyl phosphate D-mannose_C31H55O9P in the cytoplasm. Dolichol-phosphate mannosyltransferase (EC 2.4.1.83), encoded by DPM1.
- dolichyl phosphate D-mannose_C31H55O9P → dolichyl phosphate + mannan_C6H10O5 in the cytoplasm. Dolichyl-phosphate-mannose--protein mannosyltransferase 1 (EC 2.4.1.109), encoded by PMT2 or PMT5 or PMT1 or PMT6 or PMT4 or PMT3.

Genes: DPM1, KTR4, KTR3, KRE2, YUR1, KTR2, KTR5, KTR1, KTR6, PMT2, PMT5, PMT1, PMT6, PMT4, PMT3, SEC59